# ABC transporters - Bradyrhizobium sp. SK17
KEGG pathway brk02010
Organism: Bradyrhizobium sp. SK17 (Prokaryotes > Bacteria > Alphaproteobacteria > Bradyrhizobium)
Genes are placed on KEGG's reference pathway by orthology. The organism may not use every step.
Class: Environmental Information Processing > Membrane transport

The ATP-binding cassette (ABC) transporters form one of the largest known protein families, and are widespread in bacteria, archaea, and eukaryotes. They couple ATP hydrolysis to active transport of a wide variety of substrates such as ions, sugars, lipids, sterols, peptides, proteins, and drugs. The structure of a prokaryotic ABC transporter usually consists of three components; typically two integral membrane proteins each having six transmembrane segments, two peripheral proteins that bind and hydrolyze ATP, and a periplasmic (or lipoprotein) substrate-binding protein. Many of the genes for the three components form operons as in fact observed in many bacterial and archaeal genomes. On the other hand, in a typical eukaryotic ABC transporter, the membrane spanning protein and the ATP-binding protein are fused, forming a multi-domain protein with the membrane-spanning domain (MSD) and the nucleotide-binding domain (NBD).

[Interactions and regulation (reference wiring, genes placed by orthology)]
  Sulfate/Thiosulfate is linked to the complex of CWS35_01910 [cysA] + cysW + cysT (relation type not given).
  Orthophosphate is linked to the complex of CWS35_10235 [pstB] + pstA + pstC + CWS35_08640 [pstS]/CWS35_10220 [pstS] (relation type not given).
  Nitrate/Nitrite/Cyanate is linked to the complex of CWS35_17210 [nrtC]/CWS35_30680 [nrtC] + ntrB + CWS35_17200 [nrtA]/CWS35_30690 [nrtA] (relation type not given).
  Orthophosphoric monoester is linked to the complex of phnC + phnE + phnD (relation type not given).
  Lipopolysaccharide is linked to the complex of CWS35_23145 [wzt]/CWS35_31795 [wzt] + CWS35_31800 [wzm] (relation type not given).
  Alkanesulfonate is linked to the complex of CWS35_04625 [ssuB] group (CWS35_04625 [ssuB], CWS35_12905 [ssuB], CWS35_13090 [ssuB], CWS35_13605 [ssuB], CWS35_16755 [ssuB], CWS35_33035 [ssuB]) + CWS35_04630 [ssuC] group (CWS35_04630 [ssuC], CWS35_12900 [ssuC], CWS35_13095 [ssuC], CWS35_13610 [ssuC], CWS35_16750 [ssuC], CWS35_33030 [ssuC]) + CWS35_04635 [ssuA] group (CWS35_04635 [ssuA], CWS35_12885 [ssuA], CWS35_12890 [ssuA], CWS35_13085 [ssuA], CWS35_13600 [ssuA], CWS35_16740 [ssuA], CWS35_16745 [ssuA], CWS35_16770 [ssuA], CWS35_32845 [ssuA], CWS35_32995 [ssuA]) (relation type not given).
  L-Glutamate/L-Aspartate is linked to the complex of artP + CWS35_00645 [gltJ]/CWS35_14055 [gltJ] + CWS35_00640 [gltK]/CWS35_14060 [gltK] + CWS35_00650 [gltI] group (CWS35_00650 [gltI], CWS35_05270 [gltI], CWS35_14050 [gltI], CWS35_25765 [gltI]) (relation type not given).
  Fe3+ is linked to the complex of CWS35_07600 [afuC] + CWS35_07590 [afuB] + CWS35_07595 [afuA]/CWS35_26330 [afuA]/CWS35_32120 [afuA] (relation type not given).
  Molybdate is linked to the complex of modC + CWS35_09795 [modB] + CWS35_09800 [modA] group (CWS35_09800 [modA], CWS35_22650 [modA], CWS35_32985 [modA], CWS35_34180 [modA]) (relation type not given).
  L-Amino acid is linked to the complex of CWS35_25350 [aapP] + CWS35_15075 [aapM]/CWS35_25355 [aapM] + CWS35_15070 [aapQ]/CWS35_25360 [aapQ] + CWS35_09155 [aapJ]/CWS35_15055 [aapJ]/CWS35_25365 [aapJ] (relation type not given).
  Lipoprotein is linked to the complex of CWS35_25925 [lolD] + CWS35_25930 [lolC_E_F]/CWS35_28260 [lolC_E_F] (relation type not given).
  Putrescine is linked to the complex of CWS35_12205 [potI] + CWS35_12195 [potG] + CWS35_28190 [potF] + CWS35_12200 [potH] (relation type not given).
  Lipopolysaccharide is linked to the complex of lptB + lptG + lptF (relation type not given).
  Heme is linked to the complex of ccmA + ccmB + CWS35_07095 [ccmC] (relation type not given).
  Maltose/Maltodextrin is linked to CWS35_35750 [malK] group (CWS35_35750 [malK], CWS35_24465 [msmX], CWS35_24805 [msmX], CWS35_27930 [msmX], CWS35_29140 [msmX], CWS35_34705 [msmX], CWS35_34710 [msmX], CWS35_34755 [msmX]) (relation type not given).
  Betaine/Choline/L-Proline is linked to the complex of CWS35_33070 [opuA] + CWS35_33075 [opuC] (relation type not given).
  Galactose oligosaccharide/Cyclomaltodextrin/Maltodextrin is linked to CWS35_35750 [malK] group (relation type not given).
  L-Valine/L-Leucine/L-Isoleucine is linked to the complex of livF group (livF, CWS35_00955 [livF], CWS35_02895 [livF], CWS35_02955 [livF], CWS35_03385 [livF], CWS35_04400 [livF], CWS35_10130 [livF], CWS35_10570 [livF], CWS35_14935 [livF], CWS35_15865 [livF], CWS35_15925 [livF], CWS35_16455 [livF], CWS35_16975 [livF], CWS35_17640 [livF], CWS35_17865 [livF], CWS35_18045 [livF], CWS35_18130 [livF], CWS35_19950 [livF], CWS35_20230 [livF], CWS35_22010 [livF], CWS35_24885 [livF], CWS35_30385 [livF], CWS35_31645 [livF], CWS35_31735 [livF], CWS35_32055 [livF], CWS35_32170 [livF], CWS35_32430 [livF], CWS35_36310 [livF]) + livG group (livG, CWS35_02950 [livG], CWS35_04395 [livG], CWS35_18125 [livG], CWS35_32060 [livG], CWS35_33295 [livG], CWS35_36315 [livG], CWS35_00950 [livG], CWS35_03390 [livG], CWS35_10125 [livG], CWS35_10550 [livG], CWS35_13370 [livG], CWS35_14930 [livG], CWS35_16450 [livG], CWS35_16970 [livG], CWS35_17065 [livG], CWS35_17635 [livG], CWS35_17860 [livG], CWS35_18040 [livG], CWS35_19945 [livG], CWS35_22005 [livG], CWS35_24890 [livG], CWS35_30380 [livG], CWS35_31650 [livG], CWS35_31710 [livG], CWS35_32175 [livG], CWS35_32435 [livG], CWS35_32975 [livG], CWS35_36495 [livG]) + CWS35_16965 [livH] group (CWS35_16965 [livH], CWS35_00945 [livM], CWS35_02905 [livM], CWS35_02950 [livG], CWS35_03395 [livM], CWS35_04395 [livG], CWS35_10120 [livM], CWS35_10560 [livM], CWS35_13375 [livM], CWS35_14915 [livM], CWS35_15855 [livM], CWS35_15915 [livM], CWS35_16445 [livM], CWS35_17070 [livM], CWS35_17650 [livM], CWS35_17855 [livM], CWS35_18035 [livM], CWS35_18125 [livG], CWS35_18695 [livM], CWS35_19960 [livM], CWS35_20220 [livM], CWS35_22025 [livM], CWS35_24895 [livM], CWS35_30375 [livM], CWS35_31655 [livM], CWS35_31725 [livM], CWS35_32060 [livG], CWS35_32180 [livM], CWS35_32440 [livM], CWS35_32960 [livM], CWS35_33295 [livG], CWS35_36315 [livG], CWS35_36505 [livM]) + CWS35_00940 [livH] group (CWS35_00940 [livH], CWS35_02900 [livH], CWS35_02945 [livH], CWS35_03400 [livH], CWS35_10115 [livH], CWS35_10555 [livH], CWS35_13380 [livH], CWS35_14920 [livH], CWS35_15850 [livH], CWS35_15910 [livH], CWS35_16440 [livH], CWS35_16965 [livH], CWS35_17075 [livH], CWS35_17645 [livH], CWS35_17850 [livH], CWS35_18030 [livH], CWS35_18120 [livH], CWS35_18690 [livH], CWS35_19955 [livH], CWS35_20215 [livH], CWS35_22020 [livH], CWS35_24900 [livH], CWS35_30370 [livH], CWS35_31660 [livH], CWS35_31720 [livH], CWS35_32065 [livH], CWS35_32185 [livH], CWS35_32445 [livH], CWS35_32965 [livH], CWS35_33300 [livH], CWS35_36320 [livH]) + CWS35_00935 [livK] group (CWS35_00935 [livK], CWS35_02910 [livK], CWS35_02915 [livK], CWS35_02920 [livK], CWS35_02925 [livK], CWS35_02930 [livK], CWS35_02960 [livK], CWS35_03375 [livK], CWS35_03885 [livK], CWS35_03930 [livK], CWS35_04060 [livK], CWS35_04385 [livK], CWS35_04580 [livK], CWS35_04660 [livK], CWS35_04670 [livK], CWS35_08835 [livK], CWS35_08865 [livK], CWS35_08975 [livK], CWS35_10070 [livK], CWS35_10110 [livK], CWS35_10565 [livK], CWS35_10950 [livK], CWS35_11795 [livK], CWS35_12025 [livK], CWS35_13225 [livK], CWS35_13390 [livK], CWS35_14855 [livK], CWS35_14910 [livK], CWS35_14985 [livK], CWS35_15095 [livK], CWS35_15835 [livK], CWS35_15905 [livK], CWS35_16065 [livK], CWS35_16435 [livK], CWS35_16795 [livK], CWS35_16960 [livK], CWS35_17080 [livK], CWS35_17630 [livK], CWS35_17845 [livK], CWS35_18025 [livK], CWS35_18115 [livK], CWS35_18685 [livK], CWS35_18705 [livK], CWS35_19195 [livK], CWS35_19410 [livK], CWS35_19525 [livK], CWS35_19760 [livK], CWS35_19810 [livK], CWS35_19830 [livK], CWS35_19940 [livK], CWS35_20210 [livK], CWS35_20370 [livK], CWS35_20490 [livK], CWS35_22015 [livK], CWS35_22120 [livK], CWS35_23130 [livK], CWS35_24880 [livK], CWS35_24940 [livK], CWS35_25035 [livK], CWS35_27975 [livK], CWS35_29045 [livK], CWS35_30390 [livK], CWS35_30745 [livK], CWS35_31665 [livK], CWS35_31730 [livK], CWS35_32070 [livK], CWS35_32190 [livK], CWS35_32450 [livK], CWS35_33305 [livK], CWS35_33850 [livK], CWS35_34145 [livK], CWS35_34380 [livK], CWS35_34615 [livK], CWS35_35270 [livK], CWS35_35880 [livK], CWS35_36325 [livK]) (relation type not given).
  Melibiose/Raffinose/Isomaltotriose is linked to CWS35_24465 [msmX] group (CWS35_24465 [msmX], CWS35_24805 [msmX], CWS35_27930 [msmX], CWS35_29140 [msmX], CWS35_34705 [msmX], CWS35_34710 [msmX], CWS35_34755 [msmX]) (relation type not given).
  Mannitol/D-Sorbitol is linked to the complex of CWS35_35750 [malK] group + CWS35_35755 [smoG] + CWS35_35760 [smoF] + CWS35_35765 [smoE] (relation type not given).
  D-Methionine is linked to the complex of CWS35_13120 [metN] + CWS35_13125 [metI] + CWS35_13060 [metQ] group (CWS35_13060 [metQ], CWS35_13130 [metQ], CWS35_13135 [metQ], CWS35_13150 [metQ]) (relation type not given).
  Urea is linked to the complex of urtE + urtD/CWS35_04225 [urtD] + urtC/CWS35_04230 [urtC] + urtB + urtA group (urtA, CWS35_04250 [urtA], CWS35_04255 [urtA], CWS35_19840 [urtA]) (relation type not given).
  Sucrose/Maltose/alpha,alpha-Trehalose is linked to CWS35_24465 [msmX] group (relation type not given).
  alpha,alpha-Trehalose/Maltose is linked to CWS35_35750 [malK] (relation type not given).
  Cellobiose is linked to CWS35_24465 [msmX] group (relation type not given).
  alpha-1,5-L-Arabinobiose/alpha-1,5-L-Arabinotriose/alpha-1,5-L-Arabinotetraose is linked to CWS35_24465 [msmX] group (relation type not given).
  Chitobiose is linked to CWS35_24465 [msmX] group (relation type not given).
  Phospholipid is linked to the complex of CWS35_31415 [mlaF] + CWS35_31420 [mlaE] + CWS35_12770 [mlaD]/CWS35_31410 [mlaD] (relation type not given).
  D-Glucose/D-Mannose is linked to CWS35_24465 [msmX] group (relation type not given).
  Adenosine/Inosine/Uridine is linked to the complex of CWS35_15615 [bmpA]/CWS35_16635 [bmpA] + CWS35_15630 [nupC]/CWS35_16625 [nupC] + CWS35_16615 [nupA] + CWS35_15625 [nupB]/CWS35_16630 [nupB] (relation type not given).
  AI-2/D-Ribose/D-Xylose is linked to the complex of CWS35_11890 [rbsA] group (CWS35_11890 [rbsA], CWS35_13040 [rbsA], CWS35_25985 [rbsA], CWS35_29195 [rbsA]) + CWS35_09470 [rbsC] group (CWS35_09470 [rbsC], CWS35_09480 [rbsC], CWS35_11895 [rbsC], CWS35_13020 [rbsC], CWS35_13035 [rbsC], CWS35_15940 [rbsC], CWS35_19355 [rbsC], CWS35_19365 [rbsC], CWS35_25990 [rbsC], CWS35_29190 [rbsC]) + CWS35_09475 [rbsB] group (CWS35_09475 [rbsB], CWS35_11900 [rbsB], CWS35_13015 [rbsB], CWS35_13045 [rbsB], CWS35_15945 [rbsB], CWS35_19360 [rbsB], CWS35_25980 [rbsB], CWS35_29185 [rbsB]) (relation type not given).
  sn-Glycerol 3-phosphate is linked to the complex of CWS35_05690 [ugpC] + CWS35_05685 [ugpE] + CWS35_05680 [ugpA] + CWS35_05675 [ugpB]/CWS35_09995 [ugpB] (relation type not given).
  Glycerol is linked to the complex of CWS35_14090 [glpS] + CWS35_14105 [glpQ] + CWS35_14100 [glpP] + CWS35_14115 [glpV] + CWS35_14095 [glpT] (relation type not given).

[Genes]
  CWS35_01925: sulfate ABC transporter substrate-binding protein [K23163]
  cysT (CWS35_01920): sulfate ABC transporter permease subunit CysT [K02046]
  cysW (CWS35_01915): sulfate ABC transporter permease subunit CysW [K02047]
  CWS35_01910: sulfate ABC transporter ATP-binding protein [K02045; EC 7.3.2.3]
  CWS35_17200: bicarbonate-binding protein [K15576]
  CWS35_30690: nitrate ABC transporter substrate-binding protein [K15576]
  ntrB (CWS35_17205): nitrate ABC transporter, permease protein [K15577]
  ntrB (CWS35_30685): nitrate ABC transporter, permease protein [K15577]
  CWS35_17210: ABC transporter ATP-binding protein [K15578; EC 7.3.2.4]
  CWS35_30680: ABC transporter ATP-binding protein [K15578; EC 7.3.2.4]
  CWS35_04635: aliphatic sulfonates ABC transporter substrate-binding protein [K15553]
  CWS35_12885: sulfonate ABC transporter substrate-binding protein [K15553]
  CWS35_12890: sulfonate ABC transporter substrate-binding protein [K15553]
  CWS35_13085: sulfonate ABC transporter substrate-binding protein [K15553]
  CWS35_13600: ABC transporter substrate-binding protein [K15553]
  CWS35_16740: aliphatic sulfonate ABC transporter substrate-binding protein [K15553]
  CWS35_16745: ABC transporter substrate-binding protein [K15553]
  CWS35_16770: aliphatic sulfonates ABC transporter substrate-binding protein [K15553]
  CWS35_32845: sulfonate ABC transporter substrate-binding protein [K15553]
  CWS35_32995: ABC transporter substrate-binding protein [K15553]
  CWS35_04630: ABC transporter permease [K15554]
  CWS35_12900: ABC transporter permease [K15554]
  CWS35_13095: ABC transporter permease [K15554]
  CWS35_13610: ABC transporter permease [K15554]
  CWS35_16750: ABC transporter permease [K15554]
  CWS35_33030: ABC transporter permease [K15554]
  CWS35_04625: nitrate/sulfonate/bicarbonate ABC transporter ATP-binding protein [K15555; EC 7.6.2.14]
  CWS35_12905: aliphatic sulfonate ABC transporter ATP-binding protein [K15555; EC 7.6.2.14]
  CWS35_13090: sulfonate ABC transporter ATP-binding protein [K15555; EC 7.6.2.14]
  CWS35_13605: ABC transporter ATP-binding protein [K15555; EC 7.6.2.14]
  CWS35_16755: ABC transporter [K15555; EC 7.6.2.14]
  CWS35_33035: ABC transporter ATP-binding protein [K15555; EC 7.6.2.14]
  CWS35_09800: molybdate ABC transporter substrate-binding protein [K02020]
  CWS35_22650: molybdate ABC transporter substrate-binding protein [K02020]
  CWS35_32985: hypothetical protein [K02020]
  CWS35_34180: ABC transporter substrate-binding protein [K02020]
  CWS35_09795: molybdate ABC transporter permease subunit [K02018]
  modC (CWS35_09790): molybdenum ABC transporter ATP-binding protein [K02017; EC 7.3.2.5]
  CWS35_07595: iron ABC transporter substrate-binding protein [K02012]
  CWS35_26330: iron ABC transporter substrate-binding protein [K02012]
  CWS35_32120: iron ABC transporter substrate-binding protein [K02012]
  CWS35_07590: iron ABC transporter permease [K02011]
  CWS35_07600: ABC transporter ATP-binding protein [K02010; EC 7.2.2.7]
  CWS35_28190: polyamine ABC transporter substrate-binding protein [K11073]
  CWS35_12205: putrescine ABC transporter permease PotI [K11074]
  CWS35_12200: putrescine ABC transporter permease PotH [K11075]
  CWS35_12195: polyamine ABC transporter ATP-binding protein [K11076; EC 7.6.2.16]
  CWS35_33075: ABC transporter permease [K05845]
  CWS35_33070: ABC transporter ATP-binding protein [K05847; EC 7.6.2.9]
  CWS35_35750: ABC transporter ATP-binding protein [K10111; EC 7.5.2.-]
  CWS35_24465: sugar ABC transporter ATP-binding protein [K10112; EC 7.5.2.-]
  CWS35_24805: glycerol-3-phosphate ABC transporter ATP-binding protein [K10112; EC 7.5.2.-]
  CWS35_27930: sugar ABC transporter ATP-binding protein [K10112; EC 7.5.2.-]
  CWS35_29140: sugar ABC transporter ATP-binding protein [K10112; EC 7.5.2.-]
  CWS35_34705: ABC transporter ATP-binding protein [K10112; EC 7.5.2.-]
  CWS35_34710: ABC transporter ATP-binding protein [K10112; EC 7.5.2.-]
  CWS35_34755: sugar ABC transporter ATP-binding protein [K10112; EC 7.5.2.-]
  CWS35_35765: sugar ABC transporter substrate-binding protein [K10227]
  CWS35_35760: sugar ABC transporter permease [K10228]
  CWS35_35755: sugar ABC transporter permease [K10229]
  CWS35_19495: sugar ABC transporter substrate-binding protein [K10546]
  CWS35_19505: sugar ABC transporter permease [K10547]
  CWS35_19500: ABC transporter ATP-binding protein [K10548; EC 7.5.2.-]
  CWS35_12770: MCE family protein [K02067]
  CWS35_31410: MCE family protein [K02067]
  CWS35_31420: ABC transporter permease [K02066]
  CWS35_31415: ABC transporter ATP-binding protein [K02065]
  CWS35_15615: BMP family ABC transporter substrate-binding protein [K07335]
  CWS35_16635: BMP family ABC transporter substrate-binding protein [K07335]
  CWS35_15625: ABC transporter permease [K23535]
  CWS35_16630: ABC transporter permease [K23535]
  CWS35_15630: ABC transporter permease [K23536]
  CWS35_16625: ABC transporter permease [K23536]
  CWS35_16615: ABC transporter ATP-binding protein [K23537]
  CWS35_09475: sugar ABC transporter substrate-binding protein [K10439]
  CWS35_11900: ABC transporter [K10439]
  CWS35_13015: sugar ABC transporter substrate-binding protein [K10439]
  CWS35_13045: ABC transporter substrate-binding protein [K10439]
  CWS35_15945: sugar ABC transporter substrate-binding protein [K10439]
  CWS35_19360: sugar ABC transporter substrate-binding protein [K10439]
  CWS35_25980: ABC transporter substrate-binding protein [K10439]
  CWS35_29185: sugar ABC transporter substrate-binding protein [K10439]
  CWS35_09470: ABC transporter permease [K10440]
  CWS35_09480: ABC transporter permease [K10440]
  CWS35_11895: ribose ABC transporter permease [K10440]
  CWS35_13020: sugar ABC transporter permease [K10440]
  CWS35_13035: sugar ABC transporter permease [K10440]
  CWS35_15940: ABC transporter permease [K10440]
  CWS35_19355: ABC transporter permease [K10440]
  CWS35_19365: ABC transporter permease [K10440]
  CWS35_25990: ABC transporter permease [K10440]
  CWS35_29190: ABC transporter permease [K10440]
  CWS35_11890: D-xylose ABC transporter ATP-binding protein [K10441; EC 7.5.2.7]
  CWS35_13040: D-xylose ABC transporter ATP-binding protein [K10441; EC 7.5.2.7]
  CWS35_25985: sugar ABC transporter ATP-binding protein [K10441; EC 7.5.2.7]
  CWS35_29195: sugar ABC transporter ATP-binding protein [K10441; EC 7.5.2.7]
  CWS35_14115: ABC transporter substrate-binding protein [K17321]
  CWS35_14100: sugar ABC transporter permease [K17322]
  CWS35_14105: carbohydrate ABC transporter permease [K17323]
  CWS35_14090: ABC transporter ATP-binding protein [K17324]
  CWS35_14095: ABC transporter ATP-binding protein [K17325]
  CWS35_05675: sn-glycerol-3-phosphate ABC transporter substrate-binding protein UgpB [K05813]
  CWS35_09995: sn-glycerol-3-phosphate ABC transporter substrate-binding protein UgpB [K05813]
  CWS35_05680: sn-glycerol-3-phosphate ABC transporter permease UgpA [K05814]
  CWS35_05685: sn-glycerol-3-phosphate ABC transporter permease UgpE [K05815]
  CWS35_05690: sn-glycerol-3-phosphate import ATP-binding protein UgpC [K05816; EC 7.6.2.10]
  CWS35_08640: phosphate ABC transporter substrate-binding protein PstS [K02040]
  CWS35_10220: phosphate ABC transporter substrate-binding protein PstS [K02040]
  pstC (CWS35_10225): phosphate ABC transporter permease subunit PstC [K02037]
  pstA (CWS35_10230): phosphate ABC transporter, permease protein PstA [K02038]
  CWS35_10235: phosphate ABC transporter ATP-binding protein PstB [K02036; EC 7.3.2.1]
  phnD (CWS35_15175): phosphonate ABC transporter substrate-binding protein [K02044]
  phnE (CWS35_15180): phosphonate ABC transporter, permease protein PhnE [K02042]
  phnE (CWS35_15185): phosphonate ABC transporter, permease protein PhnE [K02042]
  phnC (CWS35_15170): phosphonate ABC transporter ATP-binding protein [K02041; EC 7.3.2.2]
  CWS35_00650: amino acid ABC transporter substrate-binding protein [K10001]
  CWS35_05270: amino acid ABC transporter substrate-binding protein [K10001]
  CWS35_14050: amino acid ABC transporter substrate-binding protein [K10001]
  CWS35_25765: amino acid ABC transporter substrate-binding protein [K10001]
  CWS35_00640: amino acid ABC transporter permease [K10002]
  CWS35_14060: amino acid ABC transporter permease [K10002]
  CWS35_00645: amino acid ABC transporter permease [K10003]
  CWS35_14055: amino acid ABC transporter permease [K10003]
  artP (CWS35_00635): amino acid ABC transporter ATP-binding protein [K10004; EC 7.4.2.1]
  artP (CWS35_14065): arginine transporter ATP-binding subunit [K10004; EC 7.4.2.1]
  CWS35_09155: amino acid ABC transporter substrate-bindnig protein [K09969]
  CWS35_15055: amino acid ABC transporter substrate-binding protein [K09969]
  CWS35_25365: amino acid ABC transporter substrate-binding protein [K09969]
  CWS35_15070: amino acid ABC transporter permease [K09970]
  CWS35_25360: amino acid ABC transporter permease [K09970]
  CWS35_15075: amino acid ABC transporter permease [K09971]
  CWS35_25355: amino acid ABC transporter permease [K09971]
  CWS35_25350: amino acid ABC transporter ATP-binding protein [K09972; EC 7.4.2.1]
  CWS35_00935: branched-chain amino acid ABC transporter substrate-binding protein [K01999]
  CWS35_02910: branched-chain amino acid ABC transporter substrate-binding protein [K01999]
  CWS35_02915: branched-chain amino acid ABC transporter substrate-binding protein [K01999]
  CWS35_02920: branched-chain amino acid ABC transporter substrate-binding protein [K01999]
  CWS35_02925: branched-chain amino acid ABC transporter substrate-binding protein [K01999]
  CWS35_02930: branched-chain amino acid ABC transporter substrate-binding protein [K01999]
  CWS35_02960: branched-chain amino acid ABC transporter substrate-binding protein [K01999]
  CWS35_03375: leucine-binding protein (LBP) [K01999]
  CWS35_03885: ABC transporter permease [K01999]
  CWS35_03930: ABC transporter permease [K01999]
  CWS35_04060: branched-chain amino acid ABC transporter substrate-binding protein [K01999]
  CWS35_04385: branched-chain amino acid ABC transporter substrate-binding protein [K01999]
  CWS35_04580: ABC transporter ATP-binding protein [K01999]
  CWS35_04660: branched-chain amino acid ABC transporter substrate-binding protein [K01999]
  CWS35_04670: branched-chain amino acid ABC transporter substrate-binding protein [K01999]
  CWS35_08835: branched-chain amino acid ABC transporter substrate-binding protein [K01999]
  CWS35_08865: branched-chain amino acid ABC transporter substrate-binding protein [K01999]
  CWS35_08975: ABC transporter permease [K01999]
  CWS35_10070: ABC transporter permease [K01999]
  CWS35_10110: ABC transporter substrate-binding protein [K01999]
  CWS35_10565: ABC transporter permease [K01999]
  CWS35_10950: branched-chain amino acid ABC transporter substrate-binding protein [K01999]
  CWS35_11795: branched-chain amino acid ABC transporter substrate-binding protein [K01999]
  CWS35_12025: branched-chain amino acid ABC transporter substrate-binding protein [K01999]
  CWS35_13225: branched chain amino acid ABC transporter substrate-binding protein [K01999]
  CWS35_13390: ABC transporter substrate-binding protein [K01999]
  CWS35_14855: branched-chain amino acid ABC transporter substrate-binding protein [K01999]
  CWS35_14910: hypothetical protein [K01999]
  CWS35_14985: branched-chain amino acid ABC transporter substrate-binding protein [K01999]
  CWS35_15095: ABC transporter permease [K01999]
  CWS35_15835: hypothetical protein [K01999]
  CWS35_15905: ABC transporter substrate-binding protein [K01999]
  CWS35_16065: ABC transporter permease [K01999]
  CWS35_16435: branched-chain amino acid ABC transporter substrate-binding protein [K01999]
  CWS35_16795: branched-chain amino acid ABC transporter substrate-binding protein [K01999]
  CWS35_16960: ABC transporter substrate-binding protein [K01999]
  CWS35_17080: receptor [K01999]
  CWS35_17630: ABC transporter substrate-binding protein [K01999]
  CWS35_17845: amino acid ABC transporter substrate-binding protein [K01999]
  CWS35_18025: amino acid ABC transporter substrate-binding protein [K01999]
  CWS35_18115: ABC transporter substrate-binding protein [K01999]
  CWS35_18685: ABC transporter substrate-binding protein [K01999]
  CWS35_18705: ABC transporter substrate-binding protein [K01999]
  CWS35_19195: ABC transporter permease [K01999]
  CWS35_19410: ABC transporter substrate-binding protein [K01999]
  CWS35_19525: branched-chain amino acid ABC transporter substrate-binding protein [K01999]
  CWS35_19760: branched-chain amino acid ABC transporter substrate-binding protein [K01999]
  CWS35_19810: ABC transporter permease [K01999]
  CWS35_19830: amino acid ABC transporter substrate-binding protein [K01999]
  CWS35_19940: branched-chain amino acid ABC transporter substrate-binding protein [K01999]
  CWS35_20210: ABC transporter substrate-binding protein [K01999]
  CWS35_20370: ABC transporter permease [K01999]
  CWS35_20490: ABC transporter permease [K01999]
  CWS35_22015: ABC transporter permease [K01999]
  CWS35_22120: ABC transporter permease [K01999]
  CWS35_23130: branched-chain amino acid ABC transporter substrate-binding protein [K01999]
  CWS35_24880: hypothetical protein [K01999]
  CWS35_24940: branched-chain amino acid ABC transporter substrate-binding protein [K01999]
  CWS35_25035: branched-chain amino acid ABC transporter substrate-binding protein [K01999]
  CWS35_27975: ABC transporter permease [K01999]
  CWS35_29045: ABC transporter permease [K01999]
  CWS35_30390: branched-chain amino acid ABC transporter substrate-binding protein [K01999]
  CWS35_30745: branched-chain amino acid ABC transporter substrate-binding protein [K01999]
  CWS35_31665: ABC transporter substrate-binding protein [K01999]
  CWS35_31730: branched-chain amino acid ABC transporter substrate-binding protein [K01999]
  CWS35_32070: hypothetical protein [K01999]
  CWS35_32190: ABC transporter substrate-binding protein [K01999]
  CWS35_32450: ABC transporter substrate-binding protein [K01999]
  CWS35_33305: amino acid ABC transporter substrate-binding protein [K01999]
  CWS35_33850: ABC transporter permease [K01999]
  CWS35_34145: branched-chain amino acid ABC transporter substrate-binding protein [K01999]
  CWS35_34380: branched-chain amino acid ABC transporter substrate-binding protein [K01999]
  CWS35_34615: ABC transporter permease [K01999]
  CWS35_35270: branched-chain amino acid ABC transporter substrate-binding protein [K01999]
  CWS35_35880: branched-chain amino acid ABC transporter substrate-binding protein [K01999]
  CWS35_36325: hypothetical protein [K01999]
  CWS35_00940: branched-chain amino acid ABC transporter permease [K01997]
  CWS35_02900: branched-chain amino acid ABC transporter permease [K01997]
  CWS35_02945: branched-chain amino acid ABC transporter permease [K01997]
  CWS35_03400: branched-chain amino acid ABC transporter permease [K01997]
  CWS35_10115: branched-chain amino acid ABC transporter permease [K01997]
  CWS35_10555: branched-chain amino acid ABC transporter permease [K01997]
  CWS35_13380: ABC transporter ATP-binding protein [K01997]
  CWS35_14920: branched-chain amino acid ABC transporter permease [K01997]
  CWS35_15850: branched-chain amino acid ABC transporter permease [K01997]
  CWS35_15910: branched-chain amino acid ABC transporter permease [K01997]
  CWS35_16440: branched-chain amino acid ABC transporter permease [K01997]
  CWS35_16965: ABC transporter permease [K01997, K01998]
  CWS35_17075: branched-chain amino acid ABC transporter permease [K01997]
  CWS35_17645: branched-chain amino acid ABC transporter permease [K01997]
  CWS35_17850: branched-chain amino acid ABC transporter permease [K01997]
  CWS35_18030: branched-chain amino acid ABC transporter permease [K01997]
  CWS35_18120: branched-chain amino acid ABC transporter permease [K01997]
  CWS35_18690: branched-chain amino acid ABC transporter permease [K01997]
  CWS35_19955: branched-chain amino acid ABC transporter permease [K01997]
  CWS35_20215: branched-chain amino acid ABC transporter permease [K01997]
  CWS35_22020: branched-chain amino acid ABC transporter permease [K01997]
  CWS35_24900: branched-chain amino acid ABC transporter permease [K01997]
  CWS35_30370: branched-chain amino acid ABC transporter permease LivH [K01997]
  CWS35_31660: branched-chain amino acid ABC transporter permease [K01997]
  CWS35_31720: branched-chain amino acid ABC transporter permease [K01997]
  CWS35_32065: branched-chain amino acid ABC transporter permease [K01997]
  CWS35_32185: branched-chain amino acid ABC transporter permease [K01997]
  CWS35_32445: branched-chain amino acid ABC transporter permease [K01997]
  CWS35_32965: branched-chain amino acid ABC transporter permease [K01997]
  CWS35_33300: branched-chain amino acid ABC transporter permease [K01997]
  CWS35_36320: hypothetical protein [K01997]
  CWS35_00945: branched-chain amino acid ABC transporter permease [K01998]
  CWS35_02905: branched-chain amino acid ABC transporter permease [K01998]
  CWS35_02950: metal-dependent hydrolase [K01995, K01998]
  CWS35_03395: branched-chain amino acid ABC transporter permease [K01998]
  CWS35_04395: branched-chain amino acid ABC transporter permease/ATP-binding protein [K01995, K01998]
  CWS35_10120: branched-chain amino acid ABC transporter permease [K01998]
  CWS35_10560: branched-chain amino acid ABC transporter permease [K01998]
  CWS35_13375: branched-chain amino acid ABC transporter permease [K01998]
  CWS35_14915: branched-chain amino acid ABC transporter permease [K01998]
  CWS35_15855: hypothetical protein [K01998]
  CWS35_15915: branched-chain amino acid ABC transporter permease [K01998]
  CWS35_16445: branched-chain amino acid ABC transporter permease [K01998]
  CWS35_17070: branched-chain amino acid ABC transporter permease [K01998]
  CWS35_17650: branched-chain amino acid ABC transporter permease [K01998]
  CWS35_17855: branched-chain amino acid ABC transporter permease [K01998]
  CWS35_18035: amino acid ABC transporter [K01998]
  CWS35_18125: ABC transporter [K01995, K01998]
  CWS35_18695: branched-chain amino acid ABC transporter permease [K01998]
  CWS35_19960: branched-chain amino acid ABC transporter permease [K01998]
  CWS35_20220: branched-chain amino acid ABC transporter permease [K01998]
  CWS35_22025: branched-chain amino acid ABC transporter permease [K01998]
  CWS35_24895: hypothetical protein [K01998]
  CWS35_30375: high-affinity branched-chain amino acid ABC transporter permease LivM [K01998]
  CWS35_31655: branched-chain amino acid ABC transporter permease [K01998]
  CWS35_31725: branched-chain amino acid ABC transporter permease [K01998]
  CWS35_32060: hypothetical protein [K01995, K01998]
  CWS35_32180: branched-chain amino acid ABC transporter permease [K01998]
  CWS35_32440: branched-chain amino acid ABC transporter permease [K01998]
  CWS35_32960: branched-chain amino acid ABC transporter permease [K01998]
  CWS35_33295: hypothetical protein [K01995, K01998]
  CWS35_36315: ABC transporter [K01995, K01998]
  CWS35_36505: hypothetical protein [K01998]
  CWS35_00950: ABC transporter ATP-binding protein [K01995]
  livG (CWS35_02890): ABC transporter ATP-binding protein [K01995]
  CWS35_03390: ABC transporter ATP-binding protein [K01995]
  CWS35_10125: ABC transporter ATP-binding protein [K01995]
  CWS35_10550: ABC transporter ATP-binding protein [K01995]
  CWS35_13370: ABC transporter ATP-binding protein [K01995]
  CWS35_14930: ABC transporter ATP-binding protein [K01995]
  livG (CWS35_15920): high-affinity branched-chain amino acid ABC transporter ATP-binding protein LivG [K01995]
  CWS35_16450: branched-chain amino acid ABC transporter ATP-binding protein [K01995]
  CWS35_16970: ABC transporter ATP-binding protein [K01995]
  CWS35_17065: ABC transporter ATP-binding protein [K01995]
  CWS35_17635: ABC transporter ATP-binding protein [K01995]
  CWS35_17860: ABC transporter ATP-binding protein [K01995]
  CWS35_18040: ABC transporter ATP-binding protein [K01995]
  CWS35_19945: ABC transporter ATP-binding protein [K01995]
  CWS35_22005: ABC transporter ATP-binding protein [K01995]
  CWS35_24890: ABC transporter ATP-binding protein [K01995]
  CWS35_30380: ABC transporter ATP-binding protein [K01995]
  CWS35_31650: branched-chain amino acid ABC transporter ATP-binding protein [K01995]
  CWS35_31710: ABC transporter ATP-binding protein [K01995]
  CWS35_32175: ABC transporter ATP-binding protein [K01995]
  CWS35_32435: ABC transporter ATP-binding protein [K01995]
  CWS35_32975: ABC transporter ATP-binding protein [K01995]
  CWS35_36495: hypothetical protein [K01995]
  CWS35_00955: ABC transporter ATP-binding protein [K01996]
  CWS35_02895: ABC transporter ATP-binding protein [K01996]
  CWS35_02955: ABC transporter ATP-binding protein [K01996]
  CWS35_03385: ABC transporter ATP-binding protein [K01996]
  CWS35_04400: ABC transporter ATP-binding protein [K01996]
  CWS35_10130: ABC transporter ATP-binding protein [K01996]
  CWS35_10570: ABC transporter ATP-binding protein [K01996]
  CWS35_14935: ABC transporter ATP-binding protein [K01996]
  CWS35_15865: ABC transporter ATP-binding protein [K01996]
  CWS35_15925: ABC transporter ATP-binding protein [K01996]
  CWS35_16455: ABC transporter ATP-binding protein [K01996]
  CWS35_16975: ABC transporter ATP-binding protein [K01996]
  livF (CWS35_17060): branched-chain amino acid ABC transporter ATP-binding protein [K01996]
  CWS35_17640: ABC transporter ATP-binding protein [K01996]
  CWS35_17865: ABC transporter ATP-binding protein [K01996]
  CWS35_18045: ABC transporter ATP-binding protein [K01996]
  CWS35_18130: ABC transporter ATP-binding protein [K01996]
  CWS35_19950: ABC transporter ATP-binding protein [K01996]
  CWS35_20230: ABC transporter ATP-binding protein [K01996]
  CWS35_22010: ABC transporter ATP-binding protein [K01996]
  CWS35_24885: ABC transporter ATP-binding protein [K01996]
  CWS35_30385: ABC transporter ATP-binding protein [K01996]
  CWS35_31645: ABC transporter ATP-binding protein [K01996]
  CWS35_31735: ABC transporter ATP-binding protein [K01996]
  CWS35_32055: ABC transporter ATP-binding protein [K01996]
  CWS35_32170: ABC transporter ATP-binding protein [K01996]
  CWS35_32430: ABC transporter ATP-binding protein [K01996]
  livF (CWS35_32970): ABC transporter ATP-binding protein [K01996]
  livF (CWS35_33290): branched-chain amino acid ABC transporter ATP-binding protein [K01996]
  CWS35_36310: ABC transporter ATP-binding protein [K01996]
  CWS35_13060: methionine-binding protein [K02073]
  CWS35_13130: methionine ABC transporter substrate-binding protein [K02073]
  CWS35_13135: metal ABC transporter substrate-binding protein [K02073]
  CWS35_13150: methionine ABC transporter substrate-binding protein [K02073]
  CWS35_13125: ABC transporter permease [K02072]
  CWS35_13120: methionine ABC transporter ATP-binding protein [K02071]
  urtA (CWS35_02180): urea ABC transporter substrate-binding protein [K11959]
  CWS35_04250: nitrile hydratase [K11959]
  CWS35_04255: nitrile hydratase [K11959]
  urtA (CWS35_19685): urea ABC transporter substrate-binding protein [K11959]
  CWS35_19840: ABC transporter substrate-binding protein [K11959]
  urtB (CWS35_02175): urea ABC transporter permease subunit UrtB [K11960]
  urtB (CWS35_19690): urea ABC transporter permease subunit UrtB [K11960]
  urtB (CWS35_19845): urea ABC transporter permease subunit UrtB [K11960]
  urtC (CWS35_02170): urea ABC transporter permease subunit UrtC [K11961]
  CWS35_04230: branched-chain amino acid ABC transporter permease [K11961]
  urtC (CWS35_19695): urea ABC transporter permease subunit UrtC [K11961]
  urtC (CWS35_19850): urea ABC transporter permease subunit UrtC [K11961]
  urtD (CWS35_02165): urea ABC transporter ATP-binding protein UrtD [K11962]
  CWS35_04225: ABC transporter ATP-binding protein [K11962]
  urtD (CWS35_19700): urea ABC transporter ATP-binding protein UrtD [K11962]
  urtD (CWS35_19855): urea ABC transporter ATP-binding protein UrtD [K11962]
  urtE (CWS35_19705): urea ABC transporter ATP-binding subunit UrtE [K11963]
  urtE (CWS35_19860): urea ABC transporter ATP-binding subunit UrtE [K11963]
  CWS35_02305: hypothetical protein [K13893]
  CWS35_02310: hypothetical protein [K13893]
  CWS35_02300: microcin C ABC transporter permease YejB [K13894]
  CWS35_02295: ABC transporter permease [K13895]
  CWS35_02290: microcin ABC transporter ATP-binding protein [K13896]
  CWS35_31800: hypothetical protein [K09690]
  CWS35_23145: ABC transporter ATP-binding protein [K09691; EC 7.5.2.14]
  CWS35_31795: ABC transporter [K09691; EC 7.5.2.14]
  CWS35_25930: lipoprotein-releasing system transmembrane subunit LolC [K09808]
  CWS35_28260: lipoprotein-releasing system transmembrane subunit LolC [K09808]
  CWS35_25925: ABC transporter ATP-binding protein [K09810; EC 7.6.2.-]
  ccmD (CWS35_07090): heme exporter protein CcmD [K02196]
  CWS35_07095: heme transporter HemC [K02195]
  ccmB (CWS35_07100): heme exporter protein CcmB [K02194]
  ccmA (CWS35_07105): heme ABC exporter ATP-binding protein CcmA [K02193; EC 7.6.2.5]
  lptF (CWS35_22315): LPS export ABC transporter permease LptF [K07091]
  lptG (CWS35_22310): LPS export ABC transporter permease LptG [K11720]
  lptB (CWS35_05750): LPS export ABC transporter ATP-binding protein [K06861; EC 7.5.2.5]
  CWS35_01370: ABC transporter permease [K09811]
  ftsE (CWS35_01375): cell division ATP-binding protein FtsE [K09812]
  CWS35_16385: ABC transporter ATP-binding protein [K14698; EC 7.-.-.-]
  CWS35_16390: ABC transporter ATP-binding protein [K14699; EC 7.-.-.-]
  CWS35_31560: ABC transporter ATP-binding protein [K11085; EC 7.5.2.6]
  CWS35_16005: type I secretion system permease/ATPase [K11004]
  CWS35_18895: peptidase C39 [K11004]
  CWS35_28960: type I secretion system permease/ATPase [K11004]
  CWS35_28380: metal ABC transporter permease [K24821]
  CWS35_03305: type I secretion system permease/ATPase [K12536]
  CWS35_00340: ABC transporter ATP-binding protein [K02471]
  CWS35_16170: ABC transporter ATP-binding protein [K02471]
